A KEGG organism pathway
Organism: Staphylococcus epidermidis ATCC 12228 (Prokaryotes > Bacteria > Bacilli > Staphylococcus)
The steps and any description are KEGG's general ones. This genome's genes are matched to them by orthology.

## Reactions
  L-Selenocysteine => L-Alanine + Hydrogen selenide. L-Selenocysteine + Reduced acceptor <=> Hydrogen selenide + L-Alanine + Acceptor (R03599, EC 4.4.1.16). Catalysed by cysteine desulfurase / selenocysteine lyase: SE_0608.
  Selenate => Adenylyl selenate. ATP + Selenate <=> Diphosphate + Adenylyl selenate (R04929, EC 2.7.7.4). Catalysed by sulfate adenylyltransferase: SE_2175.
  L-Selenocysteine => L-Selenocystathionine. O-Phosphorylhomoserine + L-Selenocysteine <=> L-Selenocystathionine + Orthophosphate (R04944, EC 2.5.1.48). Catalysed by cystathionine gamma-synthase: SE_2379.
  L-Selenocystathionine => Selenohomocysteine. L-Selenocystathionine + H2O <=> Selenohomocysteine + Ammonia + Pyruvate (R04941, EC 4.4.1.13). Catalysed by cysteine-S-conjugate beta-lyase: SE_2380.
  Selenohomocysteine => L-Selenomethionine. Selenohomocysteine + 5-Methyltetrahydropteroyltri-L-glutamate <=> L-Selenomethionine + Tetrahydropteroyltri-L-glutamate (R09365, EC 2.1.1.13, 2.1.1.14). Catalysed by 5-methyltetrahydropteroyltriglutamate--homocysteine methyltransferase: SE_2382; methionine synthase / methylenetetrahydrofolate reductase (NADH): SE_2381.
  L-Selenomethionine => Selenomethionyl-tRNA(Met). ATP + L-Selenomethionine + tRNA(Met) <=> AMP + Diphosphate + Selenomethionyl-tRNA(Met) (R04773, EC 6.1.1.10). Catalysed by methionyl-tRNA synthetase: SE_2293.
  L-Selenocysteine => L-Selenocystathionine. O-Succinyl-L-homoserine + L-Selenocysteine <=> L-Selenocystathionine + Succinate (R04946, EC 2.5.1.48). Catalysed by cystathionine gamma-synthase: SE_2379.
  Selenite => Hydrogen selenide. Hydrogen selenide + 3 NADP+ + 3 H2O <=> Selenite + 3 NADPH + 5 H+ (R03596, EC 1.8.1.9). Catalysed by thioredoxin reductase (NADPH): SE_0547.
  Methylselenic acid => Methaneselenol. 2 NADPH + 2 H+ + Methylselenic acid <=> 2 NADP+ + 2 H2O + Methaneselenol (R09372, EC 1.8.1.9). Catalysed by thioredoxin reductase (NADPH): SE_0547.

This pathway is Selenocompound metabolism - Staphylococcus epidermidis ATCC 12228.
KEGG pathway sep00450
Class: Metabolism > Metabolism of other amino acids
